AGORA2 Acinetobacter baumannii Naval 72: Tetrahydrobiopterin metabolism
Organism: Acinetobacter baumannii Naval 72
3 reactions and 3 genes.

1. 6, 7-Dihydropteridine Reductase, EC 1.5.1.34
   6,7-dihydrobiopterin + H+ + NADH → NAD+ + 5,6,7,8-tetrahydrobiopterin  (cytosol)
   Genes: ACINNAV72_RS14325 or ACINNAV72_RS07550
   MetaNetX MNXR97436

2. GTP Cyclohydrolase I, EC 3.5.4.16
   GTP + H2O → 7,8-dihydroneopterin 3-triphosphate(4-) + Formate + H+  (cytosol)
   Genes: 903908.3.921_1.peg
   Rhea 17476; KEGG R00424; MetaNetX MNXR100453

3. NADPH:6, 7-Dihydropteridine Oxidoreductase Ec:1.5.1.34
   6,7-dihydrobiopterin + H+ + NADPH → NADP+ + 5,6,7,8-tetrahydrobiopterin  (cytosol)
   Genes: ACINNAV72_RS14325 or ACINNAV72_RS07550
   MetaNetX MNXR105334

Genes: ACINNAV72_RS14325, ACINNAV72_RS07550, 903908.3.921_1.peg